Pathway: Sulfur cycle - Lactococcus cremoris subsp. cremoris KW2
KEGG pathway llw01320
Organism: Lactococcus cremoris subsp. cremoris KW2 (Prokaryotes > Bacteria > Bacilli > Lactococcus)
Projected from a reference pathway through KEGG orthologs, so not all of it need apply to this organism.
Class: Pathway map

Reactions
  Hydrogen sulfide => L-Cysteine. O-Acetyl-L-serine + Hydrogen sulfide <=> L-Cysteine + Acetate (R00897, EC 2.5.1.47). Catalysed by cysteine synthase: cysK1 (kw2_0488), cysK2 (kw2_0732).

Modules complete in this genome
  Cysteine biosynthesis, serine => cysteine (M00021)
